One subsystem of blankName (saracardoso/Metabolic_Models), a genome-scale metabolic model of Homo sapiens: 242 reactions (part 2 of 2).

124. Metabolism (Formation/Degradation) of LysCysHis
   2 H2O + Lysyl-Cysteinyl-Histidine → cysteine + histidine + lysine  (cytosol) Closed in the default model.

125. Metabolism (Formation/Degradation) of LysGlnPhe
   2 H2O + Lysyl-Glutaminyl-Phenylalanine → glutamine + lysine + phenylalanine  (cytosol) Closed in the default model.

126. Metabolism (Formation/Degradation) of LysLysLys
   2 H2O + Lysyl-Lysyl-Lysine → 3 lysine  (cytosol) Closed in the default model.

127. Metabolism (Formation/Degradation) of LysPheIle
   2 H2O + Lysyl-Phenylalanyl-Isoleucine → isoleucine + lysine + phenylalanine  (cytosol) Closed in the default model.

128. Metabolism (Formation/Degradation) of LysTrpArg
   2 H2O + Lysyl-Tryptophanyl-Arginine → arginine + lysine + tryptophan  (cytosol) Closed in the default model.

129. Metabolism (Formation/Degradation) of LystyrIle
   2 H2O + Lysyl-Tyrosyl-Isoleucine → isoleucine + lysine + tyrosine  (cytosol) Closed in the default model.

130. Metabolism (Formation/Degradation) of LysValPhe
   2 H2O + Lysyl-Valyl-Phenylalanine → lysine + phenylalanine + valine  (cytosol) Closed in the default model.

131. Metabolism (Formation/Degradation) of LysValTrp
   2 H2O + Lysyl-Valyl-Tryptophan → lysine + tryptophan + valine  (cytosol) Closed in the default model.

132. Metabolism (Formation/Degradation) of MetArgLeu
   2 H2O + Methionyl-Arginyl-Leucine → arginine + leucine + methionine  (cytosol) Closed in the default model.

133. Metabolism (Formation/Degradation) of MetAsntyr
   2 H2O + Methionyl-Asparaginyl-Tyrosine → asparagine + methionine + tyrosine  (cytosol) Closed in the default model.

134. Metabolism (Formation/Degradation) of MetGlntyr
   2 H2O + Methionyl-Glutaminyl-Tyrosine → glutamine + methionine + tyrosine  (cytosol) Closed in the default model.

135. Metabolism (Formation/Degradation) of MetGlyArg
   2 H2O + Methionyl-Glycyl-Arginine → arginine + glycine + methionine  (cytosol) Closed in the default model.

136. Metabolism (Formation/Degradation) of MetHisLys
   2 H2O + Methionyl-Histidyl-Lysine → histidine + lysine + methionine  (cytosol) Closed in the default model.

137. Metabolism (Formation/Degradation) of MetMetIle
   2 H2O + Methionyl-Methionyl-Isoleucine → isoleucine + 2 methionine  (cytosol) Closed in the default model.

138. Metabolism (Formation/Degradation) of MetPheArg
   2 H2O + Methionyl-Phenylalanyl-Arginine → arginine + methionine + phenylalanine  (cytosol) Closed in the default model.

139. Metabolism (Formation/Degradation) of MetTrpPhe
   2 H2O + Methionyl-Tryptophanyl-Phenylalanine → methionine + phenylalanine + tryptophan  (cytosol) Closed in the default model.

140. Metabolism (Formation/Degradation) of PheAsnMet
   2 H2O + Phenylalanyl-Asparaginyl-Methionine → asparagine + methionine + phenylalanine  (cytosol) Closed in the default model.

141. Metabolism (Formation/Degradation) of PheAsp
   H2O + Phenylalanyl-Aspartate → aspartate + phenylalanine  (cytosol) Closed in the default model.

142. Metabolism (Formation/Degradation) of PheGlnPhe
   2 H2O + Phenylalanyl-Glutaminyl-Phenylalanine → glutamine + 2 phenylalanine  (cytosol) Closed in the default model.

143. Metabolism (Formation/Degradation) of PheLeu
   H2O + Phenylalanyl-Leucine → leucine + phenylalanine  (cytosol) Closed in the default model.

144. Metabolism (Formation/Degradation) of PheLeuAsp
   2 H2O + Phenylalanyl-Leucyl-Aspartate → aspartate + leucine + phenylalanine  (cytosol) Closed in the default model.

145. Metabolism (Formation/Degradation) of PheLeuHis
   2 H2O + Phenylalanyl-Leucyl-Histidine → histidine + leucine + phenylalanine  (cytosol) Closed in the default model.

146. Metabolism (Formation/Degradation) of PheLysAla
   2 H2O + Phenylalanyl-Lysyl-Alanine → alanine + lysine + phenylalanine  (cytosol) Closed in the default model.

147. Metabolism (Formation/Degradation) of PheLysPro
   2 H2O + Phenylalanyl-Lysyl-Proline → lysine + phenylalanine + proline  (cytosol) Closed in the default model.

148. Metabolism (Formation/Degradation) of PhePhe
   H2O + Phenylalanyl-Phenylalanine → 2 phenylalanine  (cytosol) Closed in the default model.

149. Metabolism (Formation/Degradation) of PhePheAsn
   2 H2O + Phenylalanyl-Phenylalaninyl-Asparagine → asparagine + 2 phenylalanine  (cytosol) Closed in the default model.

150. Metabolism (Formation/Degradation) of PhePheThr
   2 H2O + Phenylalanyl-Phenylalaninyl-Threonine → 2 phenylalanine + threonine  (cytosol) Closed in the default model.

151. Metabolism (Formation/Degradation) of PheProArg
   2 H2O + Phenylalanyl-Prolyl-Arginine → arginine + phenylalanine + proline  (cytosol) Closed in the default model.

152. Metabolism (Formation/Degradation) of PheSerTrp
   2 H2O + Phenylalanyl-Seryl-Tryptophan → phenylalanine + serine + tryptophan  (cytosol) Closed in the default model.

153. Metabolism (Formation/Degradation) of PheThrLys
   2 H2O + Phenylalanyl-Threonyl-Lysine → lysine + phenylalanine + threonine  (cytosol) Closed in the default model.

154. Metabolism (Formation/Degradation) of PheTrpLeu
   2 H2O + Phenylalanyl-Tryptophanyl-Leucine → leucine + phenylalanine + tryptophan  (cytosol) Closed in the default model.

155. Metabolism (Formation/Degradation) of Phetyr
   H2O + Phenylalanyl-Tyrosine → phenylalanine + tyrosine  (cytosol) Closed in the default model.

156. Metabolism (Formation/Degradation) of PhetyrGln
   2 H2O + Phenylalanyl-Tyrosinyl-Glutamine → glutamine + phenylalanine + tyrosine  (cytosol) Closed in the default model.

157. Metabolism (Formation/Degradation) of PhetyrLys
   2 H2O + Phenylalanyl-Tyrosinyl-Lysine → lysine + phenylalanine + tyrosine  (cytosol) Closed in the default model.

158. Metabolism (Formation/Degradation) of ProArgAsp
   2 H2O + Prolyl-Arginyl-Aspartate → arginine + aspartate + proline  (cytosol) Closed in the default model.

159. Metabolism (Formation/Degradation) of ProArgCys
   2 H2O + Prolyl-Arginyl-Cysteine → arginine + cysteine + proline  (cytosol) Closed in the default model.

160. Metabolism (Formation/Degradation) of ProAsnCys
   2 H2O + Prolyl-Asparaginyl-Cysteine → asparagine + cysteine + proline  (cytosol) Closed in the default model.

161. Metabolism (Formation/Degradation) of ProCys
   H2O + Prolyl-Cysteine → cysteine + proline  (cytosol) Closed in the default model.

162. Metabolism (Formation/Degradation) of ProGlnPro
   2 H2O + Prolyl-Glutaminyl-Proline → glutamine + 2 proline  (cytosol) Closed in the default model.

163. Metabolism (Formation/Degradation) of ProGluLys
   2 H2O + Prolyl-Glutamatsyl-Lysine → glutamate + lysine + proline  (cytosol) Closed in the default model.

164. Metabolism (Formation/Degradation) of ProHis
   H2O + Prolyl-Histidine → histidine + proline  (cytosol) Closed in the default model.

165. Metabolism (Formation/Degradation) of ProHistyr
   2 H2O + Prolyl-Histidyl-Tyrosine → H+ + histidine + proline + tyrosine  (cytosol) Closed in the default model.

166. Metabolism (Formation/Degradation) of ProLeuArg
   2 H2O + Prolyl-Leucyl-Arginine → arginine + leucine + proline  (cytosol) Closed in the default model.

167. Metabolism (Formation/Degradation) of ProLysPro
   2 H2O + Prolyl-Lysyl-Proline → lysine + 2 proline  (cytosol) Closed in the default model.

168. Metabolism (Formation/Degradation) of ProPhe
   H2O + Prolyl-Phenylalanine → phenylalanine + proline  (cytosol) Closed in the default model.

169. Metabolism (Formation/Degradation) of ProProArg
   2 H2O + Prolyl-Prolyl-Arginine → arginine + 2 proline  (cytosol) Closed in the default model.

170. Metabolism (Formation/Degradation) of ProProPro
   2 H2O + Prolyl-Prolyl-Proline → 3 proline  (cytosol) Closed in the default model.

171. Metabolism (Formation/Degradation) of ProTrpLys
   2 H2O + Prolyl-Tryptophanyl-Lysine → lysine + proline + tryptophan  (cytosol) Closed in the default model.

172. Metabolism (Formation/Degradation) of ProTrpThr
   2 H2O + Prolyl-Tryptophanyl-Threonine → proline + threonine + tryptophan  (cytosol) Closed in the default model.

173. Metabolism (Formation/Degradation) of ProValGln
   2 H2O + Prolyl-Valyl-Glutamine → glutamine + proline + valine  (cytosol) Closed in the default model.

174. Metabolism (Formation/Degradation) of SerArgAla
   2 H2O + Seryl-Arginyl-Alanine → alanine + arginine + serine  (cytosol) Closed in the default model.

175. Metabolism (Formation/Degradation) of SerArgTrp
   2 H2O + Seryl-Arginyl-Tryptophan → arginine + serine + tryptophan  (cytosol) Closed in the default model.

176. Metabolism (Formation/Degradation) of SerCysArg
   2 H2O + Seryl-Cysteinyl-Arginine → arginine + cysteine + serine  (cytosol) Closed in the default model.

177. Metabolism (Formation/Degradation) of SerGlyGlu
   2 H2O + Seryl-Glycyl-Glutamate → glutamate + glycine + serine  (cytosol) Closed in the default model.

178. Metabolism (Formation/Degradation) of SerLysHis
   2 H2O + Seryl-Lysyl-Histidine → histidine + lysine + serine  (cytosol) Closed in the default model.

179. Metabolism (Formation/Degradation) of SerPheLys
   2 H2O + Seryl-Phenylalanyl-Lysine → lysine + phenylalanine + serine  (cytosol) Closed in the default model.

180. Metabolism (Formation/Degradation) of SerTrpHis
   2 H2O + Seryl-Tryptophanyl-Histidine → histidine + serine + tryptophan  (cytosol) Closed in the default model.

181. Metabolism (Formation/Degradation) of ThrArgtyr
   2 H2O + Threonyl-Arginyl-Tyrosine → arginine + threonine + tyrosine  (cytosol) Closed in the default model.

182. Metabolism (Formation/Degradation) of ThrAsntyr
   2 H2O + Threonyl-Asparaginyl-Tyrosine → asparagine + threonine + tyrosine  (cytosol) Closed in the default model.

183. Metabolism (Formation/Degradation) of ThrGlnGlu
   2 H2O + Threonyl-Glutaminyl-Glutamate → glutamate + glutamine + threonine  (cytosol) Closed in the default model.

184. Metabolism (Formation/Degradation) of ThrGlntyr
   2 H2O + Threonyl-Glutaminyl-Tyrosine → glutamine + threonine + tyrosine  (cytosol) Closed in the default model.

185. Metabolism (Formation/Degradation) of ThrHisHis
   2 H2O + Threonyl-Histidinyl-Histidine → 2 histidine + threonine  (cytosol) Closed in the default model.

186. Metabolism (Formation/Degradation) of ThrIleArg
   2 H2O + Threonyl-Isoleucyl-Arginine → arginine + isoleucine + threonine  (cytosol) Closed in the default model.

187. Metabolism (Formation/Degradation) of ThrMetArg
   2 H2O + Threonyl-Methionyl-Arginine → arginine + methionine + threonine  (cytosol) Closed in the default model.

188. Metabolism (Formation/Degradation) of ThrPheArg
   2 H2O + Threonyl-Phenylalanyl-Arginine → arginine + phenylalanine + threonine  (cytosol) Closed in the default model.

189. Metabolism (Formation/Degradation) of ThrSerArg
   2 H2O + Threonyl-Seryl-Arginine → arginine + serine + threonine  (cytosol) Closed in the default model.

190. Metabolism (Formation/Degradation) of ThrThrArg
   2 H2O + Threonyl-Threonyl-Arginine → arginine + 2 threonine  (cytosol) Closed in the default model.

191. Metabolism (Formation/Degradation) of ThrtyrMet
   2 H2O + Threonyl-Tyrosyl-Methionine → methionine + threonine + tyrosine  (cytosol) Closed in the default model.

192. Metabolism (Formation/Degradation) of TrpAlaPro
   2 H2O + Tryptophanyl-Alanyl-Proline → alanine + proline + tryptophan  (cytosol) Closed in the default model.

193. Metabolism (Formation/Degradation) of TrpArgAla
   2 H2O + Tryptophanyl-Arginyl-Alanine → alanine + arginine + tryptophan  (cytosol) Closed in the default model.

194. Metabolism (Formation/Degradation) of TrpAspAsp
   2 H2O + Tryptophanyl-Aspartyl-Aspartate → 2 aspartate + tryptophan  (cytosol) Closed in the default model.

195. Metabolism (Formation/Degradation) of TrpGlnGln
   2 H2O + Tryptophanyl-Glutaminyl-Glutamine → 2 glutamine + tryptophan  (cytosol) Closed in the default model.

196. Metabolism (Formation/Degradation) of TrpGluGly
   2 H2O + Tryptophanyl-Glutamyl-Glycine → glutamate + glycine + tryptophan  (cytosol) Closed in the default model.

197. Metabolism (Formation/Degradation) of TrpGluLeu
   2 H2O + Tryptophanyl-Glutamyl-Leucine → glutamate + leucine + tryptophan  (cytosol) Closed in the default model.

198. Metabolism (Formation/Degradation) of TrpGluPro
   2 H2O + Tryptophanyl-Glutamyl-Proline → glutamate + proline + tryptophan  (cytosol) Closed in the default model.

199. Metabolism (Formation/Degradation) of TrpGlutyr
   2 H2O + Tryptophanyl-Glutamyl-Tyrosine → glutamate + tryptophan + tyrosine  (cytosol) Closed in the default model.

200. Metabolism (Formation/Degradation) of TrpGlyVal
   2 H2O + Tryptophanyl-Glycyl-Valine → glycine + tryptophan + valine  (cytosol) Closed in the default model.

201. Metabolism (Formation/Degradation) of TrpHisMet
   2 H2O + Tryptophanyl-Histidyl-Methionine → histidine + methionine + tryptophan  (cytosol) Closed in the default model.

202. Metabolism (Formation/Degradation) of TrpIleLys
   2 H2O + Tryptophanyl-Isoleucyl-Lysine → isoleucine + lysine + tryptophan  (cytosol) Closed in the default model.

203. Metabolism (Formation/Degradation) of TrpIleTrp
   2 H2O + Tryptophanyl-Isoleucyl-Tryptophan → isoleucine + 2 tryptophan  (cytosol) Closed in the default model.

204. Metabolism (Formation/Degradation) of TrpLeuVal
   2 H2O + Tryptophanyl-Leucyl-Valine → leucine + tryptophan + valine  (cytosol) Closed in the default model.

205. Metabolism (Formation/Degradation) of TrpLys
   H2O + Tryptophanyl-Lysine → lysine + tryptophan  (cytosol) Closed in the default model.

206. Metabolism (Formation/Degradation) of TrpMetArg
   2 H2O + Tryptophanyl-Methionyl-Arginine → arginine + methionine + tryptophan  (cytosol) Closed in the default model.

207. Metabolism (Formation/Degradation) of TrpMetVal
   2 H2O + Tryptophanyl-Methionyl-Valine → methionine + tryptophan + valine  (cytosol) Closed in the default model.

208. Metabolism (Formation/Degradation) of TrpPhe
   H2O + Tryptophanyl-Phenylalanine → phenylalanine + tryptophan  (cytosol) Closed in the default model.

209. Metabolism (Formation/Degradation) of TrpProLeu
   2 H2O + Tryptophanyl-Prolyl-Leucine → leucine + proline + tryptophan  (cytosol) Closed in the default model.

210. Metabolism (Formation/Degradation) of TrpProVal
   2 H2O + Tryptophanyl-Prolyl-Valine → proline + tryptophan + valine  (cytosol) Closed in the default model.

211. Metabolism (Formation/Degradation) of TrpSertyr
   2 H2O + Tryptophanyl-Seryl-Tyrosine → serine + tryptophan + tyrosine  (cytosol) Closed in the default model.

212. Metabolism (Formation/Degradation) of TrpThrGlu
   2 H2O + Tryptophanyl-Threonyl-Glutamate → glutamate + threonine + tryptophan  (cytosol) Closed in the default model.

213. Metabolism (Formation/Degradation) of TrpThrIle
   2 H2O + Tryptophanyl-Threonyl-Isoleucine → isoleucine + threonine + tryptophan  (cytosol) Closed in the default model.

214. Metabolism (Formation/Degradation) of TrpThrtyr
   2 H2O + Tryptophanyl-Threonyl-Tyrosine → threonine + tryptophan + tyrosine  (cytosol) Closed in the default model.

215. Metabolism (Formation/Degradation) of TrptyrGln
   2 H2O + Tryptophanyl-Tyrosyl-Glutamine → glutamine + tryptophan + tyrosine  (cytosol) Closed in the default model.

216. Metabolism (Formation/Degradation) of Trptyrtyr
   2 H2O + Tryptophanyl-Tyrosyl-Tyrosine → tryptophan + 2 tyrosine  (cytosol) Closed in the default model.

217. Metabolism (Formation/Degradation) of TrpValAsp
   2 H2O + Tryptophanyl-Valyl-Aspartate → aspartate + tryptophan + valine  (cytosol) Closed in the default model.

218. Metabolism (Formation/Degradation) of TyrAla
   H2O + Tyrosyl-Alanine → alanine + tyrosine  (cytosol) Closed in the default model.

219. Metabolism (Formation/Degradation) of TyrAlaPhe
   2 H2O + Tyrosyl-Alaninyl-Phenylalanine → alanine + phenylalanine + tyrosine  (cytosol) Closed in the default model.

220. Metabolism (Formation/Degradation) of TyrArgGlu
   2 H2O + Tyrosyl-Arginyl-Glutamate → arginine + glutamate + tyrosine  (cytosol) Closed in the default model.

221. Metabolism (Formation/Degradation) of TyrArgSer
   2 H2O + Tyrosyl-Arginyl-Serine → arginine + serine + tyrosine  (cytosol) Closed in the default model.

222. Metabolism (Formation/Degradation) of TyrAspArg
   2 H2O + Tyrosyl-Aspartyl-Arginine → arginine + aspartate + tyrosine  (cytosol) Closed in the default model.

223. Metabolism (Formation/Degradation) of TyrCysGly
   2 H2O + Tyrosyl-Cysteinyl-Glycine → cysteine + glycine + tyrosine  (cytosol) Closed in the default model.

224. Metabolism (Formation/Degradation) of TyrCysThr
   2 H2O + Tyrosyl-Cysteinyl-Threonine → cysteine + threonine + tyrosine  (cytosol) Closed in the default model.

225. Metabolism (Formation/Degradation) of TyrGlu
   H2O + Tyrosyl-Glutamate → glutamate + tyrosine  (cytosol) Closed in the default model.

226. Metabolism (Formation/Degradation) of TyrLeuArg
   2 H2O + Tyrosyl-Leucyl-Arginine → arginine + leucine + tyrosine  (cytosol) Closed in the default model.

227. Metabolism (Formation/Degradation) of TyrPhetyr
   2 H2O + Tyrosyl-Phenylalanyl-Tyrosine → phenylalanine + 2 tyrosine  (cytosol) Closed in the default model.

228. Metabolism (Formation/Degradation) of TyrThr
   H2O + Tyrosyl-Threonine → threonine + tyrosine  (cytosol) Closed in the default model.

229. Metabolism (Formation/Degradation) of TyrTrpPhe
   2 H2O + Tyrosyl-Tryptophanyl-Phenylalanine → phenylalanine + tryptophan + tyrosine  (cytosol) Closed in the default model.

230. Metabolism (Formation/Degradation) of Tyrtyr
   H2O + Tyrosyl-Tyrosine → 2 tyrosine  (cytosol) Closed in the default model.

231. Metabolism (Formation/Degradation) of TyrValMet
   2 H2O + Tyrosyl-Valyl-Methionine → methionine + tyrosine + valine  (cytosol) Closed in the default model.

232. Metabolism (Formation/Degradation) of ValArgGly
   2 H2O + Valyl-Arginyl-Glycine → arginine + glycine + valine  (cytosol) Closed in the default model.

233. Metabolism (Formation/Degradation) of ValHisAsn
   2 H2O + Valyl-Histidyl-Asparagine → asparagine + histidine + valine  (cytosol) Closed in the default model.

234. Metabolism (Formation/Degradation) of ValLeuPhe
   2 H2O + Valyl-Leucyl-Phenylalanine → leucine + phenylalanine + valine  (cytosol) Closed in the default model.

235. Metabolism (Formation/Degradation) of ValLystyr
   2 H2O + Valyl-Lysyl-Tyrosine → lysine + tyrosine + valine  (cytosol) Closed in the default model.

236. Metabolism (Formation/Degradation) of ValPheArg
   2 H2O + Valyl-Phenylalanyl-Arginine → arginine + phenylalanine + valine  (cytosol) Closed in the default model.

237. Metabolism (Formation/Degradation) of ValProTrp
   2 H2O + Valyl-Prolyl-Tryptophan → proline + tryptophan + valine  (cytosol) Closed in the default model.

238. Metabolism (Formation/Degradation) of ValSerArg
   2 H2O + Valyl-Seryl-Arginine → arginine + serine + valine  (cytosol) Closed in the default model.

239. Metabolism (Formation/Degradation) of ValTrpPhe
   2 H2O + Valyl-Tryptophanyl-Phenylalanine → phenylalanine + tryptophan + valine  (cytosol) Closed in the default model.

240. Metabolism (Formation/Degradation) of ValTrpVal
   2 H2O + Valyl-Tryptophanyl-Valine → tryptophan + 2 valine  (cytosol) Closed in the default model.

241. Metabolism (Formation/Degradation) of ValVal
   H2O + Valyl-Valine → 2 valine  (cytosol) Closed in the default model.

242. Metabolism (Formation/Degradation) of TrpGlyAsp
   2 H2O + Tryptophanyl-Glycyl-Aspartate → aspartate + glycine + tryptophan  (cytosol) Closed in the default model.

Subsystem: Peptide metabolism